One subsystem of model (segrelab/GEM-hot1a3), a genome-scale metabolic model of an organism or community that the file does not name: 11 reactions and 13 genes.
The model file names no subsystems; reactions are grouped by the subsystem or pathway that their identifiers have in BiGG, VMH, KEGG or MetaCyc, so a group may be only a fragment of its pathway.

- 2-Oxoglutarate + L-Tyrosine <=> L-Glutamate + p-hydroxyphenylpyruvate in the cytosol. L-Tyrosine:2-oxoglutarate aminotransferase (EC 2.6.1.1, 2.6.1.57, 2.6.1.5, 2.6.1.9), encoded by (ACZ81_RS11380 and ACZ81_RS10510 and ACZ81_RS11065) or ACZ81_RS12715.
- O2 + p-hydroxyphenylpyruvate => CO2 + Homogentisate in the cytosol. 4-Hydroxyphenylpyruvate:oxygen oxidoreductase (hydroxylating,decarboxylating) (EC 1.13.11.27), encoded by ACZ81_RS07490.
- Chorismate => Pyruvate + 4-Hydroxybenzoate in the cytosol. chorismate pyruvate-lyase (4-hydroxybenzoate-forming) (EC 4.1.3.40), encoded by ACZ81_RS00335.
- 4-Hydroxybenzoate + Solanesyl diphosphate => PPi + H+ + Nonaprenyl-4-hydroxybenzoate in the cytosol. solanesyl-diphosphate:4-hydroxybenzoate nonaprenyltransferase (EC 2.5.1.39), encoded by ACZ81_RS00340.
- 4-Hydroxybenzoate + Farnesylfarnesylgeraniol => PPi + H+ + 3-Octaprenyl-4-hydroxybenzoate in the cytosol. all-trans-octaprenyl-diphosphate:4-hydroxybenzoate 3-octaprenyltransferase (EC 2.5.1.-, 2.5.1.39), encoded by ACZ81_RS00340.
- H+ + 3-Octaprenyl-4-hydroxybenzoate => CO2 + 2-Octaprenylphenol in the cytosol. 3-octaprenyl-4-hydroxybenzoate carboxy-lyase (EC 4.1.1.-), encoded by ACZ81_RS17430 or ACZ81_RS17430.
- NADPH + O2 + H+ + 2-Octaprenylphenol => H2O + NADP + 2-Octaprenyl-6-hydroxyphenol in the cytosol. rxn03394 (EC 1.14.13.-), encoded by ACZ81_RS14540.
- S-Adenosyl-L-methionine + 2-Octaprenyl-6-hydroxyphenol <=> S-Adenosyl-homocysteine + H+ + 2-Octaprenyl-6-methoxyphenol in the cytosol. S-adenosyl-L-methionine:3-(all-trans-octaprenyl)benzene-1,2-diol 2-O-methyltransferase (EC 2.1.1.222), encoded by (ACZ81_RS18250 and ACZ81_RS10695) or (ACZ81_RS18250 and ACZ81_RS10695).
- S-Adenosyl-L-methionine + 2-Octaprenyl-3-methyl-5-hydroxy-6-methoxy-1,4-benzoquinone <=> S-Adenosyl-homocysteine + H+ + Ubiquinone-8 in the cytosol. 3-demethylubiquinone-9 3-o-methyltransferase (EC 2.1.1.64), encoded by ACZ81_RS18250 and ACZ81_RS10695.
- NADPH + O2 + 2-Octaprenyl-6-methoxyphenol => H2O + NADP + H+ + 2-Octaprenyl-6-methoxy-1,4-benzoquinone in the cytosol. rxn03396 (EC 1.14.13.-), encoded by ACZ81_RS14545.
- NADPH + O2 + H+ + 2-Octaprenyl-3-methyl-6-methoxy-1,4-benzoquinone => H2O + NADP + 2-Octaprenyl-3-methyl-5-hydroxy-6-methoxy-1,4-benzoquinone in the cytosol. 2-Octaprenyl-3-methyl-6-methoxy-1,4-benzoquinone ,NADPH2:oxygen oxidoreductase (EC 1.14.13.-), encoded by ACZ81_RS07170 or ACZ81_RS07170.

Subsystem: Ubiquinone and other terpenoid-quinone biosynthesis